# Cardiolipin Biosynthesis CL(a-13:0/i-15:0/a-17:0/i-20:0)[rac] (SMP0507418)

Organism: Mus musculus
Category: Metabolite Pathway / Metabolic

## Description
Cardiolipin (CL) is an important component of the inner mitochondrial membrane where it constitutes about 20% of the total lipid composition. It is essential for the optimal function of numerous enzymes that are involved in mitochondrial energy metabolism (Wikipedia). Cardiolipin biosynthesis occurs mainly in the mitochondria, but there also exists an alternative synthesis route for CDP-diacylglycerol that takes place in the endoplasmic reticulum. This second route may supplement this pathway. All membrane-localized enzymes are coloured dark green in the image. First, dihydroxyacetone phosphate (or glycerone phosphate) from glycolysis is used by the cytosolic enzyme glycerol-3-phosphate dehydrogenase [NAD(+)] to synthesize sn-glycerol 3-phosphate. Second, the mitochondrial outer membrane enzyme glycerol-3-phosphate acyltransferase esterifies an acyl-group to the sn-1 position of sn-glycerol 3-phosphate to form 1-acyl-sn-glycerol 3-phosphate (lysophosphatidic acid or LPA). Third, the enzyme 1-acyl-sn-glycerol-3-phosphate acyltransferase converts LPA into phosphatidic acid (PA or 1,2-diacyl-sn-glycerol 3-phosphate) by esterifying an acyl-group to the sn-2 position of the glycerol backbone. PA is then transferred to the inner mitochondrial membrane to continue cardiolipin synthesis. Fourth, magnesium-dependent phosphatidate cytidylyltransferase catalyzes the conversion of PA into CDP-diacylglycerol. Fifth, CDP-diacylglycerol--glycerol-3-phosphate 3-phosphatidyltransferase synthesizes phosphatidylglycerophosphate (PGP). Sixth, phosphatidylglycerophosphatase and protein-tyrosine phosphatase dephosphorylates PGP to form phosphatidylglycerol (PG). Last, cardiolipin synthase catalyzes the synthesis of cardiolipin by transferring a phosphatidyl group from a second CDP-diacylglycerol to PG. It requires a divalent metal cation cofactor.

## Proteins
Glycerol-3-phosphate dehydrogenase [NAD(+)], cytoplasmic (Gpd1, P13707); Glycerol-3-phosphate dehydrogenase [NAD(+)], cytoplasmic (Gpd1, Q5DTS5); 1-Acyl-sn-glycerol-3-phosphate acyltransferase epsilon (Agpat5, Q9D1E8); 1-acyl-sn-glycerol-3-phosphate acyltransferase epsilon (Agpat5, Q8CGN6); Phosphatidate cytidylyltransferase 2 (Cds2, Q99L43); Phosphatidate cytidylyltransferase 2 (Cds2, Q6NSU1); CDP-diacylglycerol--glycerol-3-phosphate 3-phosphatidyltransferase, mitochondrial (Pgs1, Q8BHF7); CDP-diacylglycerol--glycerol-3-phosphate 3-phosphatidyltransferase, mitochondrial (Pgs1, Q8R4R7); Phosphatidylglycerophosphatase and protein-tyrosine phosphatase 1 (Ptpmt1, Q66GT5); Phosphatidylglycerophosphatase and protein-tyrosine phosphatase 1 (Ptpmt1, Q9D622); Glycerol-3-phosphate acyltransferase; Cardiolipin synthase

## Genes in the diagram
Gpam, Crls1

## Metabolites
Anteisotridecanoyl-CoA; CDP-DG(a-13:0/i-15:0); CDP-DG(a-17:0/i-20:0); Coenzyme A; Cytidine monophosphate; Cytidine triphosphate; Dihydroxyacetone phosphate; Glycerol 3-phosphate; Hydrogen Ion; Isopentadecanoyl-CoA; LysoPA(a-13:0/0:0); NAD; NADH; PA(a-13:0/i-15:0); PG(16:0/16:0); PGP(a-13:0/i-15:0); Phosphate; Pyrophosphate; Water

## Reactions among these elements
1. Dihydroxyacetone phosphate + NADH => Glycerol 3-phosphate + NAD; catalyst: Glycerol-3-phosphate dehydrogenase [NAD(+)], cytoplasmic (Gpd1)
2. Anteisotridecanoyl-CoA + Glycerol 3-phosphate => Coenzyme A + LysoPA(a-13:0/0:0); catalyst: Glycerol-3-phosphate acyltransferase
3. LysoPA(a-13:0/0:0) + Isopentadecanoyl-CoA => PA(a-13:0/i-15:0) + Coenzyme A; catalyst: 1-Acyl-sn-glycerol-3-phosphate acyltransferase epsilon
4. Cytidine triphosphate + PA(a-13:0/i-15:0) => Pyrophosphate + CDP-DG(a-13:0/i-15:0); catalyst: Phosphatidate cytidylyltransferase 2
5. CDP-DG(a-13:0/i-15:0) + Glycerol 3-phosphate => PGP(a-13:0/i-15:0) + Cytidine monophosphate; catalyst: CDP-diacylglycerol--glycerol-3-phosphate 3-phosphatidyltransferase, mitochondrial

## References
PMID 3027100, PMID 3755721, PMID 3015943, PMID 1721057, PMID 16682971, PMID 16141072